Model Exported from COBRA Toolbox (emilpaulitz/PCM): MetaCyc:L-methionine biosynthesis II
Organism: an organism or community that the file does not name
4 reactions and 2 genes.

1. 5-Methyltetrahydropteroyltri-L-glutamate:L-homocysteine S-methyltransferase (R04405), EC 2.1.1.14
   Homocysteine + 5-Methyltetrahydropteroyltri-L-glutamate -> L-Methionine + Tetrahydropteroyltri-L-glutamate  (chloroplast)
   Genes: ATTanz_1_5G28380
   Rhea 21196, 21197; KEGG R04405; MetaNetX MNXR145603

2. H-Ser kinase (HSerK_h), EC 2.7.1.39
   Adenosine 5-triphosphate + Homoserine -> Adenosine 5-diphosphate + H+, proton + O-Phosphohomoserine  (chloroplast)
   Genes: ATTanz_1_2G17570
   Rhea 13985, 13986; KEGG R01771; MetaNetX MNXR100737

3. R11100, EC 4.1.99.1, 4.1.99.2, 4.3.1.17, 4.3.3.8
   Dehydroalanine -> 2-Iminopropanoate  (chloroplast)
   Rhea 40667, 40668; KEGG R11100; MetaNetX MNXR114400
   Note: Evidence and GPR from Uniprot or BRENDA

4. 2-iminopropanoate aminohydrolase (R11099), EC 3.5.99.10, 4.1.99.1, 4.1.99.2, 4.3.1.17
   H2O, water + 2-Iminopropanoate -> Ammonia + Pyruvate  (chloroplast)
   Rhea 40671, 40672; KEGG R11099; MetaNetX MNXR114399
   Note: Evidence and GPR from Uniprot or BRENDA